Lysine metabolism in an organism or community that the file does not name
Subsystem of SRR9220428.asm1 (Gibbons-Lab/2021_microbiome_course_data), a genome-scale metabolic model of an organism or community that the file does not name. It holds 17 reactions and 13 genes.
The model file names no subsystems; reactions are grouped by the subsystem or pathway that their identifiers have in BiGG, VMH, KEGG or MetaCyc, so a group may be only a fragment of its pathway.

1. Lysine racemase (LYSRC), EC 5.1.1.5, 5.1.1.9
   L-Lysine <-> D-Lysine  (cytosol)
   Genes: k141_151_86

2. D Amino acid dehydrogenase (DLYSAD)
   FAD + H2O + D-Lysine -> 6-Amino-2-oxohexanoate + FADH2 + Ammonium  (cytosol)
   Genes: k141_135_4

3. PPD2CSPp spontaneous cyclization reaction (AOXHEXCYCL)
   6-Amino-2-oxohexanoate -> Delta1-Piperideine-2-carboxylate + H2O  (cytosol)
   Genes: none (spontaneous)

4. L PipecolateNADP 2 oxidoreductase (1PPDCRc), EC 1.5.1.1, 1.5.1.21, 1.5.1.25
   Delta1-Piperideine-2-carboxylate + H+ + NADPH -> L-pipecolic acid; piperidine-2-carboxylic acid + NADP+  (cytosol)

5. L Pipecolateoxygen 1 6 oxidoreductase (LPCOXc), EC 1.5.3.7
   L-pipecolic acid; piperidine-2-carboxylic acid + O2 -> Hydrogen peroxide + H+ + 2,3,4,5-Tetrahydropyridine-2-carboxylate  (cytosol)
   Genes: k141_106_36

6. AAPSAS (AADSACYCL), EC 1.2.1.31, 1.4.1.18
   H2O + H+ + 2,3,4,5-Tetrahydropyridine-2-carboxylate <-> L 2 Aminoadipate 6 semialdehyde  (cytosol)
   Genes: none (spontaneous)

7. L-aminoadipate-semialdehyde dehydrogenase (NADH) (AASAD3), EC 1.2.1.31
   L 2 Aminoadipate 6 semialdehyde + H2O + NAD+ -> L 2 Aminoadipate + 2 H+ + NADH  (cytosol)

8. 2 aminoadipate transaminase (AATA), EC 2.6.1.39
   2 Oxoadipate + L-Glutamate <-> L 2 Aminoadipate + 2-Oxoglutarate  (cytosol)
   Genes: k141_99_38

9. 5-aminopentanoate:2-oxoglutarate aminotransferase (APTNAT), EC 2.6.1.48
   5-Aminopentanoate + 2-Oxoglutarate <-> L-Glutamate + 5-Oxopentanoate  (cytosol)
   Genes: k141_179_8

10. Glutarate-semialdehyde:NAD+ oxidoreductase (OXPTNDH), EC 1.2.1.20
   H2O + NAD+ + 5-Oxopentanoate <-> Glutarate + 2 H+ + NADH  (cytosol)
   Genes: k141_179_7 or k141_60_42

11. Glutaryl-CoA synthetase (GLCOAS), EC 6.2.1.6
   ATP + CoA + Glutarate -> ADP + Glutaryl-CoA mitochondria + Phosphate  (cytosol)
   Genes: k141_138_25

12. Glutaryl CoAdihydrolipoamide S succinyltransferase (GLCOASYNT), EC 2.3.1.61
   S-Glutaryldihydrolipoamide + CoA <-> Dihydrolipoamide + Glutaryl-CoA mitochondria  (cytosol)
   Genes: k141_138_27 or k141_138_28

13. Glutaryl-CoA dehydrogenase (citosol) (GLUTCOADHc), EC 1.3.8.6, 1.3.99.7
   FAD + Glutaryl-CoA mitochondria + H+ -> Crotonoyl-CoA + CO2 + FADH2  (cytosol)
   Genes: k141_121_5

14. Glutarate hydroxylase (GLUTARH)
   2-Oxoglutarate + Glutarate + O2 -> (S)-2-Hydroxyglutarate + CO2 + Succinate  (cytosol)
   Genes: k141_179_5

15. D Lysine2 oxoglutarate aminotransferase (DLYSOXGAT)
   2-Oxoglutarate + D-Lysine <-> 6-Amino-2-oxohexanoate + D-Glutamate  (cytosol)
   Genes: k141_151_85

16. D Lysinepyruvate aminotransferase (DLYSPYRAT)
   D-Lysine + Pyruvate <-> 6-Amino-2-oxohexanoate + D-Alanine  (cytosol)
   Genes: k141_151_85

17. 2 Oxoadipatelipoamde 2 oxidoreductase decarboxylating and acceptor succinylating (OXOADLR), EC 1.2.4.2
   2 Oxoadipate + H+ + Lipoamide -> S-Glutaryldihydrolipoamide + CO2  (cytosol)
   Genes: k141_138_27